One subsystem of ecModel (SysBioChalmers/EnzymeConstrained_humanModels), a genome-scale metabolic model of Homo sapiens: 102 reactions and 36 genes.

reaction | equation | compartment | EC | gene rule | PMID
(No1) | 2-oxobutyrate [mitochondria] + CoA [mitochondria] + NAD+ [mitochondria] + 4.8393e-07 prot_P09622 [extracellular] + 4.8393e-07 prot_P11182 [extracellular] + 4.8393e-07 prot_P12694 [extracellular] + 4.8393e-07 prot_P21953 [extracellular] => CO2 [mitochondria] + NADH [mitochondria] + propanoyl-CoA [mitochondria] | several | - | BCKDHB and DLD and DBT and BCKDHA | -
(arm) | FAD + propanoyl-CoA => pmet_HMR_3212 | mitochondria | - | ACAD10 or ACADM or ACADS or ACAD8 or ACAD9 or ACADSB or ACAD11 | -
(No1) | pmet_HMR_3212 [mitochondria] + 2.8637e-08 prot_Q6JQN1 [extracellular] => acrylyl-CoA [mitochondria] + FADH2 [mitochondria] | several | - | ACAD10 | -
(reversible) (arm) | acrylyl-CoA + FADH2 => pmet_HMR_3212_REV | mitochondria | - | ACAD10 or ACADM or ACADS or ACAD8 or ACAD9 or ACADSB or ACAD11 | -
(reversible) (No1) | 2.8637e-08 prot_Q6JQN1 [extracellular] + pmet_HMR_3212_REV [mitochondria] => FAD [mitochondria] + propanoyl-CoA [mitochondria] | several | - | ACAD10 | -
(arm) | AMP + PPi + propanoyl-CoA => pmet_HMR_3797 | mitochondria | - | ACSS3 or ACSS2 or ACSS1 | -
(No1) | 2.9551e-08 prot_Q9H6R3 [extracellular] + pmet_HMR_3797 [mitochondria] => ATP [mitochondria] + CoA [mitochondria] + propanoate [mitochondria] | several | - | ACSS3 | -
(arm) | ATP + H+ + propanoate => pmet_HMR_4460 | mitochondria | - | ACSS3 or ACSS2 or ACSS1 | -
(No1) | 2.7612e-06 prot_Q9H6R3 [extracellular] + pmet_HMR_4460 [mitochondria] => PPi [mitochondria] + propinol adenylate [mitochondria] | several | - | ACSS3 | -
(reversible) (arm) | PPi + propinol adenylate => pmet_HMR_4460_REV | mitochondria | - | ACSS3 or ACSS2 or ACSS1 | -
(reversible) (No1) | 2.9551e-08 prot_Q9H6R3 [extracellular] + pmet_HMR_4460_REV [mitochondria] => ATP [mitochondria] + H+ [mitochondria] + propanoate [mitochondria] | several | - | ACSS3 | -
(reversible) (arm) | ATP + CoA + propanoate => pmet_HMR_3797_REV | mitochondria | - | ACSS3 or ACSS2 or ACSS1 | -
(reversible) (No1) | 1.917e-06 prot_Q9H6R3 [extracellular] + pmet_HMR_3797_REV [mitochondria] => AMP [mitochondria] + PPi [mitochondria] + propanoyl-CoA [mitochondria] | several | - | ACSS3 | -
Formation of 2-Methyl-3-Oxo-Valeryl Coa (No1) | 2 propanoyl-CoA [mitochondria] + 3.0864e-07 prot_P24752 [extracellular] => CoA [mitochondria] + 2-Methyl-3-Oxo-Valeryl Coenzyme A [mitochondria] | several | - | ACAT1 | -
Formation of 2-Methyl-3-Oxo-Valeryl Coa (reversible) (No1) | CoA [mitochondria] + 2-Methyl-3-Oxo-Valeryl Coenzyme A [mitochondria] + 9.4162e-06 prot_P24752 [extracellular] => 2 propanoyl-CoA [mitochondria] | several | - | ACAT1 | -
(reversible) (No2) | 1.917e-06 prot_Q9NR19 [extracellular] + pmet_HMR_3797_REV [mitochondria] => AMP [mitochondria] + PPi [mitochondria] + propanoyl-CoA [mitochondria] | several | - | ACSS2 | -
(reversible) (No3) | 1.917e-06 prot_Q9NUB1 [extracellular] + pmet_HMR_3797_REV [mitochondria] => AMP [mitochondria] + PPi [mitochondria] + propanoyl-CoA [mitochondria] | several | - | ACSS1 | -
(reversible) (No2) | 2.9551e-08 prot_Q9NR19 [extracellular] + pmet_HMR_4460_REV [mitochondria] => ATP [mitochondria] + H+ [mitochondria] + propanoate [mitochondria] | several | - | ACSS2 | -
(reversible) (No3) | 2.9551e-08 prot_Q9NUB1 [extracellular] + pmet_HMR_4460_REV [mitochondria] => ATP [mitochondria] + H+ [mitochondria] + propanoate [mitochondria] | several | - | ACSS1 | -
(No2) | 2.7612e-06 prot_Q9NR19 [extracellular] + pmet_HMR_4460 [mitochondria] => PPi [mitochondria] + propinol adenylate [mitochondria] | several | - | ACSS2 | -
(No3) | 2.7612e-06 prot_Q9NUB1 [extracellular] + pmet_HMR_4460 [mitochondria] => PPi [mitochondria] + propinol adenylate [mitochondria] | several | - | ACSS1 | -
(No2) | 2.9551e-08 prot_Q9NR19 [extracellular] + pmet_HMR_3797 [mitochondria] => ATP [mitochondria] + CoA [mitochondria] + propanoate [mitochondria] | several | - | ACSS2 | -
(No3) | 2.9551e-08 prot_Q9NUB1 [extracellular] + pmet_HMR_3797 [mitochondria] => ATP [mitochondria] + CoA [mitochondria] + propanoate [mitochondria] | several | - | ACSS1 | -
(reversible) (No2) | 1.4468e-05 prot_P11310 [extracellular] + pmet_HMR_3212_REV [mitochondria] => FAD [mitochondria] + propanoyl-CoA [mitochondria] | several | - | ACADM | -
(reversible) (No3) | 6.825e-06 prot_P16219 [extracellular] + pmet_HMR_3212_REV [mitochondria] => FAD [mitochondria] + propanoyl-CoA [mitochondria] | several | - | ACADS | -
(reversible) (No4) | 2.8637e-08 prot_Q9UKU7 [extracellular] + pmet_HMR_3212_REV [mitochondria] => FAD [mitochondria] + propanoyl-CoA [mitochondria] | several | - | ACAD8 | -
(reversible) (No5) | 2.8637e-08 prot_Q9H845 [extracellular] + pmet_HMR_3212_REV [mitochondria] => FAD [mitochondria] + propanoyl-CoA [mitochondria] | several | - | ACAD9 | -
(reversible) (No6) | 6.825e-06 prot_P45954 [extracellular] + pmet_HMR_3212_REV [mitochondria] => FAD [mitochondria] + propanoyl-CoA [mitochondria] | several | - | ACADSB | -
(reversible) (No7) | 2.8637e-08 prot_Q709F0 [extracellular] + pmet_HMR_3212_REV [mitochondria] => FAD [mitochondria] + propanoyl-CoA [mitochondria] | several | - | ACAD11 | -
(No2) | pmet_HMR_3212 [mitochondria] + 1.4468e-05 prot_P11310 [extracellular] => acrylyl-CoA [mitochondria] + FADH2 [mitochondria] | several | - | ACADM | -
(No3) | pmet_HMR_3212 [mitochondria] + 6.825e-06 prot_P16219 [extracellular] => acrylyl-CoA [mitochondria] + FADH2 [mitochondria] | several | - | ACADS | -
(No4) | pmet_HMR_3212 [mitochondria] + 2.8637e-08 prot_Q9UKU7 [extracellular] => acrylyl-CoA [mitochondria] + FADH2 [mitochondria] | several | - | ACAD8 | -
(No5) | pmet_HMR_3212 [mitochondria] + 2.8637e-08 prot_Q9H845 [extracellular] => acrylyl-CoA [mitochondria] + FADH2 [mitochondria] | several | - | ACAD9 | -
(No6) | pmet_HMR_3212 [mitochondria] + 6.825e-06 prot_P45954 [extracellular] => acrylyl-CoA [mitochondria] + FADH2 [mitochondria] | several | - | ACADSB | -
(No7) | pmet_HMR_3212 [mitochondria] + 2.8637e-08 prot_Q709F0 [extracellular] => acrylyl-CoA [mitochondria] + FADH2 [mitochondria] | several | - | ACAD11 | -
(No1) | H+ [cytosol] + malonyl-CoA [cytosol] + 2.0576e-06 prot_O95822 [extracellular] => acetyl-CoA [cytosol] + CO2 [cytosol] | several | - | MLYCD | -
(No1) | H+ [mitochondria] + malonyl-CoA [mitochondria] + 2.0576e-06 prot_O95822 [extracellular] => acetyl-CoA [mitochondria] + CO2 [mitochondria] | several | - | MLYCD | -
(No1) | H+ [peroxisome] + malonyl-CoA [peroxisome] + 2.0576e-06 prot_O95822 [extracellular] => acetyl-CoA [peroxisome] + CO2 [peroxisome] | several | - | MLYCD | -
(arm) | AMP + PPi + propanoyl-CoA => pmet_HMR_0153 | cytosol | - | ACSS3 or ACSS2 or ACSS1 | -
(No1) | 2.9551e-08 prot_Q9H6R3 [extracellular] + pmet_HMR_0153 [cytosol] => ATP [cytosol] + CoA [cytosol] + propanoate [cytosol] | several | - | ACSS3 | -
(arm) | ATP + H+ + propanoate => pmet_HMR_4459 | cytosol | - | ACSS3 or ACSS2 or ACSS1 | -
(No1) | 2.7612e-06 prot_Q9H6R3 [extracellular] + pmet_HMR_4459 [cytosol] => PPi [cytosol] + propinol adenylate [cytosol] | several | - | ACSS3 | -
(reversible) (arm) | CoA + propinol adenylate => pmet_HMR_4331_REV | cytosol | - | ACSS3 or ACSS2 or ACSS1 | -
(reversible) (No1) | 1.917e-06 prot_Q9H6R3 [extracellular] + pmet_HMR_4331_REV [cytosol] => AMP [cytosol] + H+ [cytosol] + propanoyl-CoA [cytosol] | several | - | ACSS3 | -
(arm) | AMP + H+ + propanoyl-CoA => pmet_HMR_4331 | cytosol | - | ACSS3 or ACSS2 or ACSS1 | -
(No1) | 2.9551e-08 prot_Q9H6R3 [extracellular] + pmet_HMR_4331 [cytosol] => CoA [cytosol] + propinol adenylate [cytosol] | several | - | ACSS3 | -
(reversible) (arm) | PPi + propinol adenylate => pmet_HMR_4459_REV | cytosol | - | ACSS3 or ACSS2 or ACSS1 | -
(reversible) (No1) | 2.9551e-08 prot_Q9H6R3 [extracellular] + pmet_HMR_4459_REV [cytosol] => ATP [cytosol] + H+ [cytosol] + propanoate [cytosol] | several | - | ACSS3 | -
Acetate Coenzyme A Ligase (ADP-Forming) (No1) | ATP [cytosol] + CoA [cytosol] + propanoate [cytosol] + 1.917e-06 prot_Q9NR19 [extracellular] => ADP [cytosol] + Pi [cytosol] + propanoyl-CoA [cytosol] | several | - | ACSS2 | -
(reversible) (arm) | ATP + CoA + propanoate => pmet_HMR_0153_REV | cytosol | - | ACSS3 or ACSS2 or ACSS1 | -
(reversible) (No1) | 1.917e-06 prot_Q9H6R3 [extracellular] + pmet_HMR_0153_REV [cytosol] => AMP [cytosol] + PPi [cytosol] + propanoyl-CoA [cytosol] | several | - | ACSS3 | -
(reversible) (No2) | 1.917e-06 prot_Q9NR19 [extracellular] + pmet_HMR_0153_REV [cytosol] => AMP [cytosol] + PPi [cytosol] + propanoyl-CoA [cytosol] | several | - | ACSS2 | -
(reversible) (No3) | 1.917e-06 prot_Q9NUB1 [extracellular] + pmet_HMR_0153_REV [cytosol] => AMP [cytosol] + PPi [cytosol] + propanoyl-CoA [cytosol] | several | - | ACSS1 | -
(reversible) (No2) | 2.9551e-08 prot_Q9NR19 [extracellular] + pmet_HMR_4459_REV [cytosol] => ATP [cytosol] + H+ [cytosol] + propanoate [cytosol] | several | - | ACSS2 | -
(reversible) (No3) | 2.9551e-08 prot_Q9NUB1 [extracellular] + pmet_HMR_4459_REV [cytosol] => ATP [cytosol] + H+ [cytosol] + propanoate [cytosol] | several | - | ACSS1 | -
(No2) | 2.9551e-08 prot_Q9NR19 [extracellular] + pmet_HMR_4331 [cytosol] => CoA [cytosol] + propinol adenylate [cytosol] | several | - | ACSS2 | -
(No3) | 2.9551e-08 prot_Q9NUB1 [extracellular] + pmet_HMR_4331 [cytosol] => CoA [cytosol] + propinol adenylate [cytosol] | several | - | ACSS1 | -
(reversible) (No2) | 1.917e-06 prot_Q9NR19 [extracellular] + pmet_HMR_4331_REV [cytosol] => AMP [cytosol] + H+ [cytosol] + propanoyl-CoA [cytosol] | several | - | ACSS2 | -
(reversible) (No3) | 1.917e-06 prot_Q9NUB1 [extracellular] + pmet_HMR_4331_REV [cytosol] => AMP [cytosol] + H+ [cytosol] + propanoyl-CoA [cytosol] | several | - | ACSS1 | -
(No2) | 2.7612e-06 prot_Q9NR19 [extracellular] + pmet_HMR_4459 [cytosol] => PPi [cytosol] + propinol adenylate [cytosol] | several | - | ACSS2 | -
(No3) | 2.7612e-06 prot_Q9NUB1 [extracellular] + pmet_HMR_4459 [cytosol] => PPi [cytosol] + propinol adenylate [cytosol] | several | - | ACSS1 | -
(No2) | 2.9551e-08 prot_Q9NR19 [extracellular] + pmet_HMR_0153 [cytosol] => ATP [cytosol] + CoA [cytosol] + propanoate [cytosol] | several | - | ACSS2 | -
(No3) | 2.9551e-08 prot_Q9NUB1 [extracellular] + pmet_HMR_0153 [cytosol] => ATP [cytosol] + CoA [cytosol] + propanoate [cytosol] | several | - | ACSS1 | -
(No1) | 3-oxopropanoate [mitochondria] + CoA [mitochondria] + NAD+ [mitochondria] + 2.2046e-05 prot_Q02252 [extracellular] => acetyl-CoA [mitochondria] + CO2 [mitochondria] + NADH [mitochondria] | several | - | ALDH6A1 | -
(No1) | hydracrylate [mitochondria] + NAD+ [mitochondria] + 7.8006e-07 prot_Q15392 [extracellular] => 3-oxopropanoate [mitochondria] + H+ [mitochondria] + NADH [mitochondria] | several | - | DHCR24 | -
(No1) | 3-hydroxypropionyl-CoA [mitochondria] + H2O [mitochondria] + 9.838e-07 prot_Q6NVY1 [extracellular] => CoA [mitochondria] + H+ [mitochondria] + hydracrylate [mitochondria] | several | - | HIBCH | -
(arm) | 3-hydroxypropionyl-CoA + NADP+ => pmet_HMR_9804 | mitochondria | - | HSD17B14 or HSD3B7 or DHRS2 or HTATIP2 or RDH10 or CBR4 or CTBP1 or RDH13 or BDH2 or HSD11B1L or WWOX or AKR1C1 or ADH5 or AKR1B10 or HSD17B11 or HSD17B8 or RDH14 | -
(No1) | pmet_HMR_9804 [mitochondria] + 1.1067e-06 prot_Q9BPX1 [extracellular] => H+ [mitochondria] + NADPH [mitochondria] + 3-oxopropionyl-CoA [mitochondria] | several | - | HSD17B14 | -
(reversible) (arm) | H+ + NADPH + 3-oxopropionyl-CoA => pmet_HMR_9804_REV | mitochondria | - | HSD17B14 or HSD3B7 or DHRS2 or HTATIP2 or RDH10 or CBR4 or CTBP1 or RDH13 or BDH2 or HSD11B1L or WWOX or AKR1C1 or ADH5 or AKR1B10 or HSD17B11 or HSD17B8 or RDH14 | -
(reversible) (No1) | 1.5518e-06 prot_Q9BPX1 [extracellular] + pmet_HMR_9804_REV [mitochondria] => 3-hydroxypropionyl-CoA [mitochondria] + NADP+ [mitochondria] | several | - | HSD17B14 | -
(reversible) (No2) | 0.0015753 prot_Q9H2F3 [extracellular] + pmet_HMR_9804_REV [mitochondria] => 3-hydroxypropionyl-CoA [mitochondria] + NADP+ [mitochondria] | several | - | HSD3B7 | -
(reversible) (No3) | 1.5518e-06 prot_Q13268 [extracellular] + pmet_HMR_9804_REV [mitochondria] => 3-hydroxypropionyl-CoA [mitochondria] + NADP+ [mitochondria] | several | - | DHRS2 | -
(reversible) (No4) | 1.5518e-06 prot_Q9BUP3 [extracellular] + pmet_HMR_9804_REV [mitochondria] => 3-hydroxypropionyl-CoA [mitochondria] + NADP+ [mitochondria] | several | - | HTATIP2 | -
(reversible) (No5) | 0.50505 prot_Q8IZV5 [extracellular] + pmet_HMR_9804_REV [mitochondria] => 3-hydroxypropionyl-CoA [mitochondria] + NADP+ [mitochondria] | several | - | RDH10 | -
(reversible) (No6) | 1.5518e-06 prot_Q8N4T8 [extracellular] + pmet_HMR_9804_REV [mitochondria] => 3-hydroxypropionyl-CoA [mitochondria] + NADP+ [mitochondria] | several | - | CBR4 | -
(reversible) (No7) | 1.5518e-06 prot_Q13363 [extracellular] + pmet_HMR_9804_REV [mitochondria] => 3-hydroxypropionyl-CoA [mitochondria] + NADP+ [mitochondria] | several | - | CTBP1 | -
(reversible) (No8) | 1.5518e-06 prot_Q8NBN7 [extracellular] + pmet_HMR_9804_REV [mitochondria] => 3-hydroxypropionyl-CoA [mitochondria] + NADP+ [mitochondria] | several | - | RDH13 | -
(reversible) (No9) | 0.00054825 prot_Q9BUT1 [extracellular] + pmet_HMR_9804_REV [mitochondria] => 3-hydroxypropionyl-CoA [mitochondria] + NADP+ [mitochondria] | several | - | BDH2 | -
(reversible) (No10) | 1.5518e-06 prot_Q7Z5J1 [extracellular] + pmet_HMR_9804_REV [mitochondria] => 3-hydroxypropionyl-CoA [mitochondria] + NADP+ [mitochondria] | several | - | HSD11B1L | -
(reversible) (No11) | 1.5518e-06 prot_Q9NZC7 [extracellular] + pmet_HMR_9804_REV [mitochondria] => 3-hydroxypropionyl-CoA [mitochondria] + NADP+ [mitochondria] | several | - | WWOX | -
(reversible) (No12) | 0.00019425 prot_Q04828 [extracellular] + pmet_HMR_9804_REV [mitochondria] => 3-hydroxypropionyl-CoA [mitochondria] + NADP+ [mitochondria] | several | - | AKR1C1 | -
(reversible) (No13) | 5.7774e-08 prot_P11766 [extracellular] + pmet_HMR_9804_REV [mitochondria] => 3-hydroxypropionyl-CoA [mitochondria] + NADP+ [mitochondria] | several | - | ADH5 | -
(reversible) (No14) | 1.5518e-06 prot_O60218 [extracellular] + pmet_HMR_9804_REV [mitochondria] => 3-hydroxypropionyl-CoA [mitochondria] + NADP+ [mitochondria] | several | - | AKR1B10 | -
(reversible) (No15) | 4.7893e-05 prot_Q8NBQ5 [extracellular] + pmet_HMR_9804_REV [mitochondria] => 3-hydroxypropionyl-CoA [mitochondria] + NADP+ [mitochondria] | several | - | HSD17B11 | -
(reversible) (No16) | 4.7893e-05 prot_Q92506 [extracellular] + pmet_HMR_9804_REV [mitochondria] => 3-hydroxypropionyl-CoA [mitochondria] + NADP+ [mitochondria] | several | - | HSD17B8 | -
(reversible) (No17) | 1.5518e-06 prot_Q9HBH5 [extracellular] + pmet_HMR_9804_REV [mitochondria] => 3-hydroxypropionyl-CoA [mitochondria] + NADP+ [mitochondria] | several | - | RDH14 | -
(No2) | pmet_HMR_9804 [mitochondria] + 0.0015753 prot_Q9H2F3 [extracellular] => H+ [mitochondria] + NADPH [mitochondria] + 3-oxopropionyl-CoA [mitochondria] | several | - | HSD3B7 | -
(No3) | pmet_HMR_9804 [mitochondria] + 1.1067e-06 prot_Q13268 [extracellular] => H+ [mitochondria] + NADPH [mitochondria] + 3-oxopropionyl-CoA [mitochondria] | several | - | DHRS2 | -
(No4) | pmet_HMR_9804 [mitochondria] + 1.1067e-06 prot_Q9BUP3 [extracellular] => H+ [mitochondria] + NADPH [mitochondria] + 3-oxopropionyl-CoA [mitochondria] | several | - | HTATIP2 | -
(No5) | pmet_HMR_9804 [mitochondria] + 0.15432 prot_Q8IZV5 [extracellular] => H+ [mitochondria] + NADPH [mitochondria] + 3-oxopropionyl-CoA [mitochondria] | several | - | RDH10 | -
(No6) | pmet_HMR_9804 [mitochondria] + 1.1067e-06 prot_Q8N4T8 [extracellular] => H+ [mitochondria] + NADPH [mitochondria] + 3-oxopropionyl-CoA [mitochondria] | several | - | CBR4 | -
(No7) | pmet_HMR_9804 [mitochondria] + 1.1067e-06 prot_Q13363 [extracellular] => H+ [mitochondria] + NADPH [mitochondria] + 3-oxopropionyl-CoA [mitochondria] | several | - | CTBP1 | -
(No8) | pmet_HMR_9804 [mitochondria] + 1.1067e-06 prot_Q8NBN7 [extracellular] => H+ [mitochondria] + NADPH [mitochondria] + 3-oxopropionyl-CoA [mitochondria] | several | - | RDH13 | -
(No9) | pmet_HMR_9804 [mitochondria] + 0.00054825 prot_Q9BUT1 [extracellular] => H+ [mitochondria] + NADPH [mitochondria] + 3-oxopropionyl-CoA [mitochondria] | several | - | BDH2 | -
(No10) | pmet_HMR_9804 [mitochondria] + 1.1067e-06 prot_Q7Z5J1 [extracellular] => H+ [mitochondria] + NADPH [mitochondria] + 3-oxopropionyl-CoA [mitochondria] | several | - | HSD11B1L | -
(No11) | pmet_HMR_9804 [mitochondria] + 1.1067e-06 prot_Q9NZC7 [extracellular] => H+ [mitochondria] + NADPH [mitochondria] + 3-oxopropionyl-CoA [mitochondria] | several | - | WWOX | -
(No12) | pmet_HMR_9804 [mitochondria] + 0.00018275 prot_Q04828 [extracellular] => H+ [mitochondria] + NADPH [mitochondria] + 3-oxopropionyl-CoA [mitochondria] | several | - | AKR1C1 | -
(No13) | 9.812e-07 prot_P11766 [extracellular] + pmet_HMR_9804 [mitochondria] => H+ [mitochondria] + NADPH [mitochondria] + 3-oxopropionyl-CoA [mitochondria] | several | - | ADH5 | -
(No14) | 1.1067e-06 prot_O60218 [extracellular] + pmet_HMR_9804 [mitochondria] => H+ [mitochondria] + NADPH [mitochondria] + 3-oxopropionyl-CoA [mitochondria] | several | - | AKR1B10 | -
(No15) | pmet_HMR_9804 [mitochondria] + 4.7893e-05 prot_Q8NBQ5 [extracellular] => H+ [mitochondria] + NADPH [mitochondria] + 3-oxopropionyl-CoA [mitochondria] | several | - | HSD17B11 | -
(No16) | pmet_HMR_9804 [mitochondria] + 4.7893e-05 prot_Q92506 [extracellular] => H+ [mitochondria] + NADPH [mitochondria] + 3-oxopropionyl-CoA [mitochondria] | several | - | HSD17B8 | -
(No17) | pmet_HMR_9804 [mitochondria] + 1.1067e-06 prot_Q9HBH5 [extracellular] => H+ [mitochondria] + NADPH [mitochondria] + 3-oxopropionyl-CoA [mitochondria] | several | - | RDH14 | -

Genes: ACSS3, ACSS2, ACSS1, ACAD10, ACADM, ACADS, ACAD8, ACAD9, ACADSB, ACAD11, BCKDHB, DLD, DBT, BCKDHA, MLYCD, ALDH6A1, DHCR24, HIBCH, HSD17B14, HSD3B7, DHRS2, HTATIP2, RDH10, CBR4, CTBP1, RDH13, BDH2, HSD11B1L, WWOX, AKR1C1, ADH5, AKR1B10, HSD17B11, HSD17B8, RDH14, ACAT1

Subsystem: Propanoate metabolism